One subsystem of AGORA2 Haemophilus influenzae R2846, a genome-scale metabolic model of Haemophilus influenzae R2846, version 2.01: 6 reactions and 2 genes.
Reactions are grouped by the subsystem they have in other AGORA2 strains.

reaction | equation | compartment | EC | gene rule | PMID
sulfur:oxygen oxidoreductase (hydrogen-sulfide- and sulfite-forming) | 4 Water + O2 + 4 Sulfur => 2 Hydrogen sulfide + 4 proton + 2 Sulfite | cytoplasm | - | - | -
Hydrogen sulfide oxidation | Hydrogen sulfide + 2 O2 => 2 proton + sulfate | cytoplasm | - | - | -
AMP,sulfite:(FAD) oxidoreductase, irreversible | AMP + Flavin adenine dinucleotide oxidized + 2 proton + Sulfite => 5-adenylyl sulfate(2-) + Flavin adenine dinucleotide reduced | cytoplasm | - | - | -
sulfite reductase (NADPH2) | 5 proton + 3 Nicotinamide adenine dinucleotide phosphate - reduced + Sulfite => 3 Water + Hydrogen sulfide + 3 Nicotinamide adenine dinucleotide phosphate | cytoplasm | 1.8.1.2 | - | -
Thiosulfate Sulfurtransferase | hydrogen cyanide + thiosulfate(2-) <=> proton + Sulfite + thiocyanate | cytoplasm | 2.8.1.1 | g.545.peg.939 | -
Thioredoxin reductase (EC 1.8.1.9) | proton + Nicotinamide adenine dinucleotide phosphate - reduced + Oxidized thioredoxin <=> Nicotinamide adenine dinucleotide phosphate + Reduced thioredoxin | cytoplasm | 1.8.1.9 | g.545.peg.118 | -

Genes: g.545.peg.939, g.545.peg.118

Subsystem: Sulfur metabolism